Pentose phosphate pathway in Homo sapiens
Subsystem of blankName (saracardoso/Metabolic_Models), a genome-scale metabolic model of Homo sapiens. It holds 29 reactions and 29 genes.

1. MAR04351, EC 5.3.1.6
   ribose-5-phosphate ⇌ ribulose-5-phosphate  (endoplasmic reticulum)
   Genes: RPIA
   Evidence: PMID 14690456, 14988808, 15234337, 2843500
   KEGG R01056; MetaNetX MNXR104084, MNXR106809

2. MAR04354, EC 5.4.2.2, 5.4.2.7
   ribose-1-phosphate ⇌ ribose-5-phosphate  (cytosol)
   Genes: PGM1 or PGM2
   Evidence: PMID 14953458, 3023765, 5769188, 8050998
   KEGG R01057; MetaNetX MNXR103115, MNXR106810

3. MAR04052, EC 2.7.6.1
   ATP + ribose-5-phosphate → AMP + H+ + PRPP  (cytosol)
   Genes: PRPS2 or PRPS1 or PRPS1L1
   Evidence: PMID 11101685, 7572345
   KEGG R01049; MetaNetX MNXR103215, MNXR106802

4. MAR04350, EC 2.7.1.15
   ADP + H+ + ribose-5-phosphate ⇌ ATP + ribose  (cytosol)
   Genes: BABAM2 or RBKS
   Evidence: PMID 13295274, 17618002
   KEGG R01051; MetaNetX MNXR103431, MNXR106804

5. MAR04841, EC 1.2.1.5
   H+ + NADH + ribose ⇌ NAD+ + ribitol  (cytosol)
   Genes: ALDH3B1 or ALDH3A1 or ALDH3B2 or ALDH1A3
   Evidence: PMID 15234337
   MetaNetX MNXR105388

6. MAR04352, EC 5.3.1.6
   ribose-5-phosphate ⇌ ribulose-5-phosphate  (cytosol)
   Genes: RPIA
   Evidence: PMID 14690456, 14988808, 15234337, 2843500
   KEGG R01056; MetaNetX MNXR104084, MNXR106809

7. Ribulose 5-Phosphate 3-Epimerase (MAR08992), EC 5.1.3.1
   2 ribulose-5-phosphate → 2 D-xylulose-5-phosphate  (cytosol)
   Genes: RPE
   Evidence: PMID 4382012, 13575411 Closed in the default model.

8. MAR04404, EC 2.2.1.1
   D-xylulose-5-phosphate + erythrose-4-phosphate → fructose-6-phosphate + GAP  (cytosol)
   Genes: TKTL1 or TKTL2 or TKT
   Evidence: PMID 234468, 2495942, 2843500, 3089282, 5141430, 7115375, 7154948, 9924800
   KEGG R01067; MetaNetX MNXR104869, MNXR106812 Closed in the default model.

9. MAR04565, EC 2.2.1.2
   GAP + sedoheptulose-7-phosphate ⇌ erythrose-4-phosphate + fructose-6-phosphate  (cytosol)
   Genes: TALDO1
   Evidence: PMID 8549825
   KEGG R08575; MetaNetX MNXR104715

10. MAR04477, EC 5.1.3.1
   D-xylulose-5-phosphate → ribulose-5-phosphate  (cytosol)
   Genes: RPE or RPEL1
   Evidence: PMID 15234337, 234468, 2843500
   KEGG R01529; MetaNetX MNXR104083 Closed in the default model.

11. MAR04501, EC 2.2.1.1
   D-xylulose-5-phosphate + ribose-5-phosphate → GAP + sedoheptulose-7-phosphate  (cytosol)
   Genes: TKTL1 or TKTL2 or TKT
   Evidence: PMID 13385248, 2495942
   KEGG R01641; MetaNetX MNXR104868, MNXR107105 Closed in the default model.

12. MAR04568, EC 2.7.1.11
   H+ + sedoheptulose-1,7-bisphosphate + UDP ⇌ sedoheptulose-7-phosphate + UTP  (cytosol)
   Genes: PFKP or PFKL or PFKM
   Evidence: PMID 11945275
   MetaNetX MNXR105339

13. MAR04567, EC 2.7.1.11
   ADP + H+ + sedoheptulose-1,7-bisphosphate → ATP + sedoheptulose-7-phosphate  (cytosol)
   Genes: PFKP or PFKL or PFKM
   Evidence: PMID 4084320, 4272358
   KEGG R01843; MetaNetX MNXR102510, MNXR105338 Closed in the default model.

14. MAR04710, EC 5.4.2.7
   2-deoxy-D-ribose-1-phosphate → 2-deoxy-D-ribose-5-phosphate  (cytosol)
   Genes: PGM2 or ST20
   Evidence: PMID 3023765
   KEGG R02749; MetaNetX MNXR103116 Closed in the default model.

15. MAR04398, EC 4.1.2.4
   2-deoxy-D-ribose-5-phosphate → acetaldehyde + GAP  (cytosol)
   Genes: DERA
   Evidence: PMID 4989681, 9226884
   KEGG R01066; MetaNetX MNXR97787 Closed in the default model.

16. MAR08074, EC 2.7.1.15
   ATP + deoxyribose → 2-deoxy-D-ribose-5-phosphate + ADP + H+  (cytosol)
   Genes: BABAM2 or RBKS
   KEGG R02750; MetaNetX MNXR97787 Closed in the default model.

17. L-Arabinitol 4-Dehydrogenase (MAR09992), EC 3.1.1.4
   NAD+ + D-Arabitol ⇌ H+ + L-xylulose + NADH  (cytosol)
   Evidence: PMID 16435225

18. Hydrolysis of Glycylphenylalanine (MAR11413)
   H2O + Glycyl-Phenylalanine → glycine + phenylalanine  (cytosol)
   MetaNetX MNXR100357 Closed in the default model.

19. MAR04304, EC 1.1.1.49
   glucose-6-phosphate + NADP+ → glucono-1,5-lactone-6-phosphate + H+ + NADPH  (endoplasmic reticulum)
   Genes: G6PD
   Evidence: PMID 15774558, 16756494, 2753047, 4169027
   KEGG R00835; MetaNetX MNXR99907

20. MAR04623, EC 3.1.1.31
   glucono-1,5-lactone-6-phosphate + H2O → 6-phospho-D-gluconate + H+  (endoplasmic reticulum)
   Genes: H6PD or PGLS
   Evidence: PMID 3858849, 3932573, 6852020, 971315
   KEGG R02035; MetaNetX MNXR102539

21. MAR04473, EC 1.1.1.44
   6-phospho-D-gluconate + NADP+ → CO2 + NADPH + ribulose-5-phosphate  (endoplasmic reticulum)
   Genes: PGD
   Evidence: PMID 12398160, 1504088, 15558954, 16756494, 2753047, 3943305, 6212636, 7194116, 7225115, 7623792
   Rhea 10117, 10116; KEGG R01528; MetaNetX MNXR100389 Closed in the default model.

22. MAR08653, EC 3.1.1.31
   glucono-1,5-lactone-6-phosphate + H+ + NADH ⇌ glucose-6-phosphate + NAD+  (endoplasmic reticulum)
   Genes: H6PD or PGLS
   KEGG R10520; MetaNetX MNXR99907

23. MAR04306, EC 1.1.1.49
   glucono-1,5-lactone-6-phosphate + H+ + NADPH ⇌ glucose-6-phosphate + NADP+  (cytosol)
   Genes: G6PD
   Evidence: PMID 15774558, 16756494, 2753047, 4169027
   KEGG R00835; MetaNetX MNXR99907

24. Glucose 6-Phosphate Dehydrogenase (MAR08971)
   3 glucose-6-phosphate + 3 NADP+ → 3 glucono-1,5-lactone-6-phosphate + 3 H+ + 3 NADPH  (cytosol)
   Genes: G6PD
   Evidence: PMID 4382012, 13575411

25. MAR04625, EC 3.1.1.31
   glucono-1,5-lactone-6-phosphate + H2O → 6-phospho-D-gluconate + H+  (cytosol)
   Genes: H6PD or PGLS
   Evidence: PMID 3858849, 3932573, 6852020, 971315
   KEGG R02035; MetaNetX MNXR102539

26. MAR04474, EC 1.1.1.44
   6-phospho-D-gluconate + NADP+ → CO2 + NADPH + ribulose-5-phosphate  (cytosol)
   Genes: PGD
   Evidence: PMID 12398160, 1504088, 15558954, 16756494, 2753047, 3943305, 6212636, 7194116, 7225115, 7623792
   Rhea 10117, 10116; KEGG R01528; MetaNetX MNXR100389 Closed in the default model.

27. MAR04476, EC 2.3.1.57
   6-phospho-D-gluconate + ADP + H+ ⇌ ATP + D-gluconic acid  (cytosol)
   Genes: SAT1 or SAT2
   Evidence: PMID 10978316
   KEGG R01737; MetaNetX MNXR100390

28. Phosphogluconate Dehydrogenase (MAR08973), EC 1.1.1.44
   3 6-phospho-D-gluconate + 3 NADP+ → 3 CO2 + 3 NADPH + 3 ribulose-5-phosphate  (cytosol)
   Genes: PGD
   Evidence: PMID 4382012, 13575411

29. 6-Phosphogluconolactonase (MAR08985), EC 3.1.1.31
   3 glucono-1,5-lactone-6-phosphate + 3 H2O → 3 6-phospho-D-gluconate + 3 H+  (cytosol)
   Genes: PGLS
   Evidence: PMID 4382012, 13575411